Cardiolipin Biosynthesis CL(i-16:0/17:0/20:0/20:0) (SMP0317950)

Organism: Mus musculus
Category: Metabolite Pathway / Metabolic

Description
Cardiolipin (CL) is an important component of the inner mitochondrial membrane where it constitutes about 20% of the total lipid composition. It is essential for the optimal function of numerous enzymes that are involved in mitochondrial energy metabolism (Wikipedia). Cardiolipin biosynthesis occurs mainly in the mitochondria, but there also exists an alternative synthesis route for CDP-diacylglycerol that takes place in the endoplasmic reticulum. This second route may supplement this pathway. All membrane-localized enzymes are coloured dark green in the image. First, dihydroxyacetone phosphate (or glycerone phosphate) from glycolysis is used by the cytosolic enzyme glycerol-3-phosphate dehydrogenase [NAD(+)] to synthesize sn-glycerol 3-phosphate. Second, the mitochondrial outer membrane enzyme glycerol-3-phosphate acyltransferase esterifies an acyl-group to the sn-1 position of sn-glycerol 3-phosphate to form 1-acyl-sn-glycerol 3-phosphate (lysophosphatidic acid or LPA). Third, the enzyme 1-acyl-sn-glycerol-3-phosphate acyltransferase converts LPA into phosphatidic acid (PA or 1,2-diacyl-sn-glycerol 3-phosphate) by esterifying an acyl-group to the sn-2 position of the glycerol backbone. PA is then transferred to the inner mitochondrial membrane to continue cardiolipin synthesis. Fourth, magnesium-dependent phosphatidate cytidylyltransferase catalyzes the conversion of PA into CDP-diacylglycerol. Fifth, CDP-diacylglycerol--glycerol-3-phosphate 3-phosphatidyltransferase synthesizes phosphatidylglycerophosphate (PGP). Sixth, phosphatidylglycerophosphatase and protein-tyrosine phosphatase dephosphorylates PGP to form phosphatidylglycerol (PG). Last, cardiolipin synthase catalyzes the synthesis of cardiolipin by transferring a phosphatidyl group from a second CDP-diacylglycerol to PG. It requires a divalent metal cation cofactor.

References
PMID 3027100, PMID 3755721, PMID 3015943, PMID 1721057, PMID 16682971, PMID 16141072